# Cardiolipin Biosynthesis CL(18:0/18:3(6Z,9Z,12Z)/20:0/20:5(5Z,8Z,11Z,14Z,17Z)) (SMP0084642, PW085660)

Organism: Caenorhabditis elegans
Category: Metabolite Pathway / Metabolic

## Summary
Cardiolipin (CL) is an important component of the inner mitochondrial membrane where it constitutes about 20% of the total lipid composition. It is essential for the optimal function of numerous enzymes that are involved in mitochondrial energy metabolism (Wikipedia). Cardiolipin biosynthesis occurs mainly in the mitochondria, but there also exists an alternative synthesis route for CDP-diacylglycerol that takes place in the endoplasmic reticulum. This second route may supplement this pathway. All membrane-localized enzymes are coloured dark green in the image. First, dihydroxyacetone phosphate (or glycerone phosphate) from glycolysis is used by the cytosolic enzyme glycerol-3-phosphate dehydrogenase [NAD(+)] to synthesize sn-glycerol 3-phosphate. Second, the mitochondrial outer membrane enzyme glycerol-3-phosphate acyltransferase esterifies an acyl-group to the sn-1 position of sn-glycerol 3-phosphate to form 1-acyl-sn-glycerol 3-phosphate (lysophosphatidic acid or LPA). Third, the enzyme 1-acyl-sn-glycerol-3-phosphate acyltransferase converts LPA into phosphatidic acid (PA or 1,2-diacyl-sn-glycerol 3-phosphate) by esterifying an acyl-group to the sn-2 position of the glycerol backbone. PA is then transferred to the inner mitochondrial membrane to continue cardiolipin synthesis. Fourth, magnesium-dependent phosphatidate cytidylyltransferase catalyzes the conversion of PA into CDP-diacylglycerol. Fifth, CDP-diacylglycerol--glycerol-3-phosphate 3-phosphatidyltransferase synthesizes phosphatidylglycerophosphate (PGP). Sixth, phosphatidylglycerophosphatase and protein-tyrosine phosphatase dephosphorylates PGP to form phosphatidylglycerol (PG). Last, cardiolipin synthase catalyzes the synthesis of cardiolipin by transferring a phosphatidyl group from a second CDP-diacylglycerol to PG.

## Proteins
Probable glycerol-3-phosphate dehydrogenase 2 (gpdh-2, P34517); Probable cardiolipin synthase (CMP-forming) (crls-1, O01916); Uncharacterized protein (F13D11.3, Q19388); CDP-diacylglycerol--glycerol-3-phosphate 3-phosphatidyltransferase (pgs-1, Q9BL79); Phosphatidate cytidylyltransferase (cdgs-1, P53439); Putative 1-acyl-sn-glycerol-3-phosphate acyltransferase acl-1 (acl-1, Q93841); Probable glycerol-3-phosphate acyltransferase, mitochondrial (acl-6, Q22949)

## Metabolites
CDP-DG(18:0/18:3(6Z,9Z,12Z)); CDP-DG(20:0/20:5(5Z,8Z,11Z,14Z,17Z)); CL(18:0/18:3(6Z,9Z,12Z)/20:0/20:5(5Z,8Z,11Z,14Z,17Z)); Coenzyme A; Cytidine monophosphate; Cytidine triphosphate; Dihydroxyacetone phosphate; Glycerol 3-phosphate; Hydrogen Ion; LPA(18:0/0:0); NAD; NADH; PA(18:0/18:3(6Z,9Z,12Z)); PG(18:0/18:3(6Z,9Z,12Z)); PGP(18:0/18:3(6Z,9Z,12Z)); Phosphate; Pyrophosphate; Stearoyl-CoA; Water; gamma-Linolenoyl-CoA

## Reactions
1. NADH + Dihydroxyacetone phosphate + Hydrogen Ion => NAD + Glycerol 3-phosphate; enzyme: Glycerol-3-phosphate dehydrogenase [NAD(+)], cytoplasmic (gpdh-2)
2. Stearoyl-CoA + Glycerol 3-phosphate => Coenzyme A + LPA(18:0/0:0); enzyme: Probable glycerol-3-phosphate acyltransferase, mitochondrial (acl-6)
3. LPA(18:0/0:0) + gamma-Linolenoyl-CoA => Coenzyme A + PA(18:0/18:3(6Z,9Z,12Z)); enzyme: Putative 1-acyl-sn-glycerol-3-phosphate acyltransferase acl-1 (acl-1)
4. Transport: PA(18:0/18:3(6Z,9Z,12Z)) [Mitochondrial Outer Membrane] => PA(18:0/18:3(6Z,9Z,12Z)) [Mitochondrial Inner Membrane]
5. PA(18:0/18:3(6Z,9Z,12Z)) + Cytidine triphosphate => CDP-DG(18:0/18:3(6Z,9Z,12Z)) + Pyrophosphate; enzyme: Phosphatidate cytidylyltransferase (cdgs-1); EC 2.7.7.41
6. CDP-DG(18:0/18:3(6Z,9Z,12Z)) + Glycerol 3-phosphate => Cytidine monophosphate + PGP(18:0/18:3(6Z,9Z,12Z)); enzyme: CDP-diacylglycerol--glycerol-3-phosphate 3-phosphatidyltransferase (pgs-1); EC 2.7.8.5
7. Water + PGP(18:0/18:3(6Z,9Z,12Z)) => Phosphate + PG(18:0/18:3(6Z,9Z,12Z)); enzyme: Uncharacterized protein (F13D11.3)
8. CDP-DG(20:0/20:5(5Z,8Z,11Z,14Z,17Z)) + PG(18:0/18:3(6Z,9Z,12Z)) => Cytidine monophosphate + CL(18:0/18:3(6Z,9Z,12Z)/20:0/20:5(5Z,8Z,11Z,14Z,17Z)); enzyme: Probable cardiolipin synthase (CMP-forming) (crls-1)

## Linked pathways
Glycolysis via Dihydroxyacetone phosphate

## References
PMID 22409430, PMID 28978773, PMID 26121959, PMID 7906398, PMID 9851916, PMID 24449268